A KEGG organism pathway
Organism: Corynebacterium terpenotabidum (Prokaryotes > Bacteria > Actinomycetota > Corynebacterium)
Derived from the reference map by orthology, which does not show that the pathway is active here.

[Reaction sequence 1]
Step 1: beta-D-Glucose 6-phosphate => D-Glucono-1,5-lactone 6-phosphate. beta-D-Glucose 6-phosphate + NADP+ <=> D-Glucono-1,5-lactone 6-phosphate + NADPH + H+ (R02736, EC 1.1.1.363, 1.1.1.49). Catalysed by glucose-6-phosphate 1-dehydrogenase: A606_05780. Alternatively: beta-D-Glucose 6-phosphate + NAD+ <=> D-Glucono-1,5-lactone 6-phosphate + NADH + H+ (R10907, EC 1.1.1.363). Catalysed by glucose-6-phosphate 1-dehydrogenase: A606_05780.
Step 2: D-Glucono-1,5-lactone 6-phosphate => 6-Phospho-D-gluconate. D-Glucono-1,5-lactone 6-phosphate + H2O <=> 6-Phospho-D-gluconate (R02035, EC 3.1.1.31). Catalysed by 6-phosphogluconolactonase: A606_05790.
Step 3: 6-Phospho-D-gluconate => D-Ribulose 5-phosphate. 6-Phospho-D-gluconate + NADP+ <=> D-Ribulose 5-phosphate + CO2 + NADPH + H+ (R01528, EC 1.1.1.44). Catalysed by 6-phosphogluconate dehydrogenase: A606_05310. Alternatively: 6-Phospho-D-gluconate + NAD+ <=> D-Ribulose 5-phosphate + CO2 + NADH + H+ (R10221, EC 1.1.1.343). Catalysed by 6-phosphogluconate dehydrogenase: A606_05310.
Step 4: D-Ribulose 5-phosphate <=> D-Xylulose 5-phosphate (R01529, EC 5.1.3.1). Catalysed by ribulose-phosphate 3-epimerase: A606_05865.
Step 5: From the product of step 3: D-Ribulose 5-phosphate <=> D-Ribose 5-phosphate. D-Ribose 5-phosphate <=> D-Ribulose 5-phosphate (R01056, EC 5.3.1.6). Catalysed by ribose 5-phosphate isomerase B: A606_03465.
Step 6: D-Ribose 5-phosphate + D-Xylulose 5-phosphate <=> Sedoheptulose 7-phosphate + D-Glyceraldehyde 3-phosphate. Sedoheptulose 7-phosphate + D-Glyceraldehyde 3-phosphate <=> D-Ribose 5-phosphate + D-Xylulose 5-phosphate (R01641, EC 2.2.1.1). Catalysed by transketolase: A606_05770.
Step 7: Sedoheptulose 7-phosphate + D-Glyceraldehyde 3-phosphate <=> D-Erythrose 4-phosphate + D-Fructose 6-phosphate (R08575, EC 2.2.1.2). Catalysed by transaldolase: A606_05775.
Step 8: D-Erythrose 4-phosphate + D-Xylulose 5-phosphate <=> D-Fructose 6-phosphate + D-Glyceraldehyde 3-phosphate. D-Fructose 6-phosphate + D-Glyceraldehyde 3-phosphate <=> D-Erythrose 4-phosphate + D-Xylulose 5-phosphate (R01067, EC 2.2.1.1). Catalysed by transketolase: A606_05770.
Step 9: D-Fructose 6-phosphate <=> alpha-D-Glucose 6-phosphate. alpha-D-Glucose 6-phosphate <=> D-Fructose 6-phosphate (R13199, EC 5.3.1.9). Catalysed by glucose-6-phosphate isomerase: pgi (A606_02970).
Step 10: alpha-D-Glucose 6-phosphate <=> beta-D-Glucose 6-phosphate (R02739, EC 5.3.1.9). Catalysed by glucose-6-phosphate isomerase: pgi.

[Reaction sequence 2]
Step 1: alpha-D-Glucose => alpha-D-Glucose 6-phosphate. ATP + alpha-D-Glucose <=> ADP + alpha-D-Glucose 6-phosphate (R01786, EC 2.7.1.2). Catalysed by glucokinase: A606_04555. Alternatively: Polyphosphate + alpha-D-Glucose <=> Polyphosphate + alpha-D-Glucose 6-phosphate (R02189, EC 2.7.1.63). Catalysed by polyphosphate glucokinase: A606_06280.
Step 2: alpha-D-Glucose 6-phosphate <=> D-Fructose 6-phosphate. Reaction R13199 (pgi), as in step 9 of reaction sequence 1.
Step 3: D-Fructose 6-phosphate => D-Fructose 1,6-bisphosphate. ATP + D-Fructose 6-phosphate <=> ADP + D-Fructose 1,6-bisphosphate (R00756, EC 2.7.1.11). Catalysed by ATP-dependent phosphofructokinase / diphosphate-dependent phosphofructokinase: A606_07245.
Step 4: D-Fructose 1,6-bisphosphate <=> Glycerone phosphate + D-Glyceraldehyde 3-phosphate (R01068, EC 4.1.2.13). Catalysed by fructose-bisphosphate aldolase, class II: A606_01525.
Step 5: Glycerone phosphate <=> D-Glyceraldehyde 3-phosphate. D-Glyceraldehyde 3-phosphate <=> Glycerone phosphate (R01015, EC 5.3.1.1). Catalysed by triosephosphate isomerase (TIM): A606_05805.
Step 6: D-Glyceraldehyde 3-phosphate <=> 3-Phospho-D-glyceroyl phosphate. D-Glyceraldehyde 3-phosphate + Orthophosphate + NAD+ <=> 3-Phospho-D-glyceroyl phosphate + NADH + H+ (R01061, EC 1.2.1.12). Catalysed by glyceraldehyde 3-phosphate dehydrogenase (phosphorylating): A606_05815, A606_07505.
Step 7: 3-Phospho-D-glyceroyl phosphate <=> 3-Phospho-D-glycerate. ATP + 3-Phospho-D-glycerate <=> ADP + 3-Phospho-D-glyceroyl phosphate (R01512, EC 2.7.2.3). Catalysed by phosphoglycerate kinase: pgk (A606_05810).
Step 8: 3-Phospho-D-glycerate <=> 2-Phospho-D-glycerate. 2-Phospho-D-glycerate <=> 3-Phospho-D-glycerate (R01518, EC 5.4.2.11). Catalysed by 2,3-bisphosphoglycerate-dependent phosphoglycerate mutase: A606_10185.
Step 9: 2-Phospho-D-glycerate <=> Phosphoenolpyruvate. 2-Phospho-D-glycerate <=> Phosphoenolpyruvate + H2O (R00658, EC 4.2.1.11). Catalysed by enolase 1/2/3: eno (A606_08045).
Step 10: Phosphoenolpyruvate => Pyruvate. ATP + Pyruvate <=> ADP + Phosphoenolpyruvate (R00200, EC 2.7.1.40). Catalysed by pyruvate kinase: A606_04925.

[Reaction sequence 3]
Step 1: Acetyl-CoA + Oxaloacetate <=> Citrate. Citrate + CoA <=> Acetyl-CoA + H2O + Oxaloacetate (R00351, EC 2.3.3.1, 2.3.3.5). Catalysed by citrate synthase: gltA (A606_02835); 2-methylcitrate synthase: A606_02485.
Step 2: Citrate => Isocitrate. Citrate <=> cis-Aconitate + H2O (R01325, EC 4.2.1.3). Catalysed by aconitate hydratase: A606_05660. Then: Isocitrate <=> cis-Aconitate + H2O (R01900, EC 4.2.1.3). Catalysed by aconitate hydratase: A606_05660. Alternatively: Citrate <=> Isocitrate (R01324, EC 4.2.1.3). Catalysed by aconitate hydratase: A606_05660.
Step 3: Isocitrate => 2-Oxoglutarate. Isocitrate + NADP+ <=> Oxalosuccinate + NADPH + H+ (R01899, EC 1.1.1.42). Catalysed by isocitrate dehydrogenase: A606_09105. Then: Oxalosuccinate <=> 2-Oxoglutarate + CO2 (R00268, EC 1.1.1.42). Catalysed by isocitrate dehydrogenase: A606_09105. Alternatively: Isocitrate + NADP+ <=> 2-Oxoglutarate + CO2 + NADPH + H+ (R00267, EC 1.1.1.42). Catalysed by isocitrate dehydrogenase: A606_09105.
Step 4: 2-Oxoglutarate + Enzyme N6-(lipoyl)lysine => [Dihydrolipoyllysine-residue succinyltransferase] S-succinyldihydrolipoyllysine. 2-Oxoglutarate + Thiamin diphosphate <=> 3-Carboxy-1-hydroxypropyl-ThPP + CO2 (R00621, EC 1.2.4.2). Catalysed by multifunctional 2-oxoglutarate metabolism enzyme: kgd (A606_07515). Then: 3-Carboxy-1-hydroxypropyl-ThPP + Enzyme N6-(lipoyl)lysine <=> [Dihydrolipoyllysine-residue succinyltransferase] S-succinyldihydrolipoyllysine + Thiamin diphosphate (R03316, EC 1.2.4.2). Catalysed by multifunctional 2-oxoglutarate metabolism enzyme: kgd. Alternatively: 2-Oxoglutarate + Enzyme N6-(lipoyl)lysine <=> [Dihydrolipoyllysine-residue succinyltransferase] S-succinyldihydrolipoyllysine + CO2 (R01700, EC 1.2.4.2). Catalysed by multifunctional 2-oxoglutarate metabolism enzyme: kgd.
Step 5: [Dihydrolipoyllysine-residue succinyltransferase] S-succinyldihydrolipoyllysine => Succinyl-CoA + Enzyme N6-(dihydrolipoyl)lysine. Succinyl-CoA + Enzyme N6-(dihydrolipoyl)lysine <=> CoA + [Dihydrolipoyllysine-residue succinyltransferase] S-succinyldihydrolipoyllysine (R02570, EC 2.3.1.61). Catalysed by multifunctional 2-oxoglutarate metabolism enzyme: kgd.
Step 6: Enzyme N6-(dihydrolipoyl)lysine => Enzyme N6-(lipoyl)lysine. Enzyme N6-(dihydrolipoyl)lysine + NAD+ <=> Enzyme N6-(lipoyl)lysine + NADH + H+ (R07618, EC 1.8.1.4). Catalysed by dihydrolipoyl dehydrogenase: A606_10270.
Step 7: Succinyl-CoA <=> Succinate. Succinyl-CoA + Acetate <=> Acetyl-CoA + Succinate (R10343, EC 2.8.3.18). Catalysed by succinyl-CoA:acetate CoA-transferase: A606_02645, A606_02650.
Step 8: Succinate <=> Fumarate. Quinone + Succinate <=> Hydroquinone + Fumarate (R02164, EC 1.3.5.1). Catalysed by succinate dehydrogenase flavoprotein subunit: sdhA (A606_10240); succinate dehydrogenase iron-sulfur subunit: A606_10235; succinate dehydrogenase cytochrome b subunit: A606_10245.
Step 9: Fumarate <=> (S)-Malate. (S)-Malate <=> Fumarate + H2O (R01082, EC 4.2.1.2). Catalysed by fumarate hydratase, class II: fumC (A606_07820).
Step 10: (S)-Malate => Oxaloacetate. (S)-Malate + NAD+ <=> Oxaloacetate + NADH + H+ (R00342, EC 1.1.1.37). Catalysed by malate dehydrogenase: A606_03520. Alternatively: (S)-Malate + Quinone <=> Oxaloacetate + Hydroquinone (R00361, EC 1.1.5.4). Catalysed by malate dehydrogenase (quinone): A606_06635.

[Reaction sequence 4 (genes listed for only part of it)]
Step 1: Oxaloacetate + Propanoyl-CoA <=> 2-Methylcitrate. 2-Methylcitrate + CoA <=> Propanoyl-CoA + Oxaloacetate + H2O (R00931, EC 2.3.3.5). Catalysed by 2-methylcitrate synthase: A606_02485.
Step 2: 2-Methylcitrate => 2-Methyl-trans-aconitate. Reaction R11263. No gene is listed for this step.
Step 3: 2-Methyl-trans-aconitate => (Z)-But-2-ene-1,2,3-tricarboxylate. Reaction R11264. No gene is listed for this step.
* Alternative to steps 2-3: 2-Methylcitrate => (Z)-But-2-ene-1,2,3-tricarboxylate. 2-Methylcitrate <=> (Z)-But-2-ene-1,2,3-tricarboxylate + H2O (R04424, EC 4.2.1.79). Catalysed by 2-methylcitrate dehydratase: A606_02495.
Step 4: (Z)-But-2-ene-1,2,3-tricarboxylate <=> (2S,3R)-3-Hydroxybutane-1,2,3-tricarboxylate. (2S,3R)-3-Hydroxybutane-1,2,3-tricarboxylate <=> (Z)-But-2-ene-1,2,3-tricarboxylate + H2O (R04425, EC 4.2.1.99). Catalysed by aconitate hydratase A / 2-methylisocitrate dehydratase: A606_05660.
Step 5: (2S,3R)-3-Hydroxybutane-1,2,3-tricarboxylate <=> Succinate. (2S,3R)-3-Hydroxybutane-1,2,3-tricarboxylate <=> Pyruvate + Succinate (R00409, EC 4.1.3.30). Catalysed by isocitrate/methylisocitrate lyase: A606_10265; methylisocitrate lyase: A606_02490.
Step 6: Succinate <=> Fumarate. Reaction R02164 (sdhA, A606_10235, A606_10245), as in step 8 of reaction sequence 3.
Step 7: Fumarate <=> (S)-Malate. Reaction R01082 (fumC), as in step 9 of reaction sequence 3.
Step 8: (S)-Malate => Oxaloacetate. Reaction R00342 (A606_03520), as in step 10 of reaction sequence 3. Alternatively: Reaction R00361 (A606_06635), as in step 10 of reaction sequence 3.

[Reaction sequence 5]
Step 1: Acetyl-CoA + Oxaloacetate <=> Citrate. Reaction R00351 (gltA, A606_02485), as in step 1 of reaction sequence 3.
Step 2: Citrate => cis-Aconitate. Reaction R01325 (A606_05660), as in step 2 of reaction sequence 3.
Step 3: cis-Aconitate => Isocitrate. Reaction R01900 (A606_05660), as in step 2 of reaction sequence 3.
Step 4: Isocitrate => Glyoxylate. Isocitrate <=> Succinate + Glyoxylate (R00479, EC 4.1.3.1). Catalysed by isocitrate/methylisocitrate lyase: A606_10265.
Step 5: Acetyl-CoA + Glyoxylate <=> (S)-Malate. (S)-Malate + CoA <=> Acetyl-CoA + H2O + Glyoxylate (R00472, EC 2.3.3.9). Catalysed by malate synthase: A606_10260.
Step 6: (S)-Malate <=> Oxaloacetate. Reaction R00342 (A606_03520), as in step 10 of reaction sequence 3.

[Reaction sequence 6]
Step 1: Glycine + Lipoylprotein <=> [Protein]-S8-aminomethyldihydrolipoyllysine + CO2 (R03425, EC 1.4.4.2). Catalysed by glycine cleavage system P protein (glycine dehydrogenase): A606_01485.
Step 2: [Protein]-S8-aminomethyldihydrolipoyllysine + Tetrahydrofolate <=> Dihydrolipoylprotein + 5,10-Methylenetetrahydrofolate + Ammonia (R04125, EC 2.1.2.10). Catalysed by glycine cleavage system T protein (aminomethyltransferase): gcvT (A606_01490).
Step 3: Dihydrolipoylprotein => Lipoylprotein. Dihydrolipoylprotein + NAD+ <=> Lipoylprotein + NADH + H+ (R03815, EC 1.8.1.4). Catalysed by dihydrolipoyl dehydrogenase: A606_10270.
Step 4: From the substrate of step 2: Glycine + Tetrahydrofolate => Ammonia + 5,10-Methylenetetrahydrofolate. Glycine + Tetrahydrofolate + NAD+ <=> 5,10-Methylenetetrahydrofolate + Ammonia + CO2 + NADH + H+ (R01221, EC 1.4.1.27). Catalysed by glycine cleavage system P protein (glycine dehydrogenase): A606_01485; dihydrolipoyl dehydrogenase: A606_10270; glycine cleavage system T protein (aminomethyltransferase): gcvT; glycine cleavage system H protein: A606_01495.

[Reaction sequence 7]
Step 1: 3-Phospho-D-glycerate => 3-Phosphonooxypyruvate. 3-Phospho-D-glycerate + NAD+ <=> 3-Phosphonooxypyruvate + NADH + H+ (R01513, EC 1.1.1.95). Catalysed by D-3-phosphoglycerate dehydrogenase / 2-oxoglutarate reductase: A606_07170.
Step 2: 3-Phosphonooxypyruvate => O-Phospho-L-serine. O-Phospho-L-serine + 2-Oxoglutarate <=> 3-Phosphonooxypyruvate + L-Glutamate (R04173, EC 2.6.1.52). Catalysed by phosphoserine aminotransferase: A606_02830.
Step 3: O-Phospho-L-serine => L-Serine. O-Phospho-L-serine + H2O <=> L-Serine + Orthophosphate (R00582, EC 3.1.3.3). Catalysed by phosphoserine phosphatase: A606_03200.

[Reaction sequence 8]
Step 1: L-Serine => O-Acetyl-L-serine. L-Serine + Acetyl-CoA <=> O-Acetyl-L-serine + CoA (R00586, EC 2.3.1.30). Catalysed by serine O-acetyltransferase: A606_02685.
Step 2: O-Acetyl-L-serine + Hydrogen sulfide => L-Cysteine. O-Acetyl-L-serine + Hydrogen sulfide <=> L-Cysteine + Acetate (R00897, EC 2.5.1.47). Catalysed by cysteine synthase: A606_02690.

[Reaction sequence 9]
Step 1: Acetyl-CoA <=> Acetyl phosphate. Acetyl-CoA + Orthophosphate <=> CoA + Acetyl phosphate (R00230, EC 2.3.1.8). Catalysed by phosphate acetyltransferase: eutD (A606_01750).
Step 2: Acetyl phosphate <=> Acetate. ATP + Acetate <=> ADP + Acetyl phosphate (R00315, EC 2.7.2.1). Catalysed by acetate kinase: A606_01755.

[Reaction sequence 10 (genes listed for only part of it)]
Step 1: CO2 + D-Ribulose 1,5-bisphosphate => 3-Phospho-D-glycerate. Reaction R00024. No gene is listed for this step.
Step 2: 3-Phospho-D-glycerate <=> 3-Phospho-D-glyceroyl phosphate. Reaction R01512 (pgk), as in step 7 of reaction sequence 2.
Step 3: 3-Phospho-D-glyceroyl phosphate <=> D-Glyceraldehyde 3-phosphate. Reaction R01061 (A606_05815, A606_07505), as in step 6 of reaction sequence 2.
Step 4: D-Glyceraldehyde 3-phosphate <=> Glycerone phosphate. Reaction R01015 (A606_05805), as in step 5 of reaction sequence 2.
Step 5: D-Glyceraldehyde 3-phosphate + Glycerone phosphate <=> D-Fructose 1,6-bisphosphate. Reaction R01068 (A606_01525), as in step 4 of reaction sequence 2.
Step 6: D-Fructose 1,6-bisphosphate => D-Fructose 6-phosphate. D-Fructose 1,6-bisphosphate + H2O <=> D-Fructose 6-phosphate + Orthophosphate (R00762, EC 3.1.3.11). Catalysed by fructose-1,6-bisphosphatase II: glpX (A606_07815).
Step 7: D-Fructose 6-phosphate + D-Glyceraldehyde 3-phosphate <=> D-Erythrose 4-phosphate + D-Xylulose 5-phosphate. Reaction R01067 (A606_05770), as in step 8 of reaction sequence 1.
Step 8: D-Erythrose 4-phosphate + Glycerone phosphate => Sedoheptulose 1,7-bisphosphate. Sedoheptulose 1,7-bisphosphate <=> Glycerone phosphate + D-Erythrose 4-phosphate (R01829, EC 4.1.2.13). Catalysed by fructose-bisphosphate aldolase, class II: A606_01525.
Step 9: From the product of step 7: D-Erythrose 4-phosphate + D-Fructose 6-phosphate <=> Sedoheptulose 7-phosphate + D-Glyceraldehyde 3-phosphate. Reaction R08575 (A606_05775), as in step 7 of reaction sequence 1.
Step 10: From the product of step 8: Sedoheptulose 1,7-bisphosphate => Sedoheptulose 7-phosphate. Reaction R01845. No gene is listed for this step.
Step 11: Sedoheptulose 7-phosphate + D-Glyceraldehyde 3-phosphate <=> D-Ribose 5-phosphate + D-Xylulose 5-phosphate. Reaction R01641 (A606_05770), as in step 6 of reaction sequence 1.
Step 12: D-Ribose 5-phosphate <=> D-Ribulose 5-phosphate. Reaction R01056 (A606_03465), as in step 5 of reaction sequence 1.
Step 13: From the product of step 11: D-Xylulose 5-phosphate <=> D-Ribulose 5-phosphate. Reaction R01529 (A606_05865), as in step 4 of reaction sequence 1.
Step 14: D-Ribulose 5-phosphate => D-Ribulose 1,5-bisphosphate. Reaction R01523. No gene is listed for this step.

[Further reactions]
* Acetyl-CoA => Malonyl-CoA. ATP + Acetyl-CoA + HCO3- <=> ADP + Orthophosphate + Malonyl-CoA (R00742, EC 6.4.1.2). Catalysed by acetyl-CoA/propionyl-CoA/long-chain acyl-CoA carboxylase, biotin carboxylase, biotin carboxyl carrier protein: A606_02745, A606_08905, A606_10725.
* 3-Hydroxypropionyl-CoA => Propenoyl-CoA. 3-Hydroxypropionyl-CoA <=> Propenoyl-CoA + H2O (R03045, EC 4.2.1.17). Catalysed by 3-hydroxyacyl-CoA dehydrogenase / enoyl-CoA hydratase / 3-hydroxybutyryl-CoA epimerase: A606_01190.
* Propanoyl-CoA => (S)-Methylmalonyl-CoA. ATP + Propanoyl-CoA + HCO3- <=> ADP + Orthophosphate + (S)-Methylmalonyl-CoA (R01859, EC 6.4.1.3). Catalysed by propionyl-CoA carboxylase beta subunit: A606_10720; acetyl-CoA/propionyl-CoA/long-chain acyl-CoA carboxylase, biotin carboxylase, biotin carboxyl carrier protein: A606_02745, A606_08905, A606_10725; propionyl-CoA/long-chain acyl-CoA carboxylase carboxyl transferase subunit: A606_08885.
* Crotonoyl-CoA <=> (S)-3-Hydroxybutanoyl-CoA. (S)-3-Hydroxybutanoyl-CoA <=> Crotonoyl-CoA + H2O (R03026, EC 4.2.1.150, 4.2.1.17). Catalysed by short-chain-enoyl-CoA hydratase: A606_01855; 3-hydroxyacyl-CoA dehydrogenase / enoyl-CoA hydratase / 3-hydroxybutyryl-CoA epimerase: A606_01190.
* (S)-3-Hydroxybutanoyl-CoA <=> Acetoacetyl-CoA. (S)-3-Hydroxybutanoyl-CoA + NAD+ <=> Acetoacetyl-CoA + NADH + H+ (R01975, EC 1.1.1.35). Catalysed by 3-hydroxyacyl-CoA dehydrogenase / enoyl-CoA hydratase / 3-hydroxybutyryl-CoA epimerase: A606_01190.
* Acetoacetyl-CoA <=> Acetyl-CoA. 2 Acetyl-CoA <=> CoA + Acetoacetyl-CoA (R00238, EC 2.3.1.16, 2.3.1.9). Catalysed by acetyl-CoA C-acetyltransferase: A606_00490, A606_01195, A606_05010.
* Pyruvate => Phosphoenolpyruvate. ATP + Pyruvate + H2O <=> AMP + Phosphoenolpyruvate + Orthophosphate (R00199, EC 2.7.9.2). Catalysed by pyruvate, water dikinase: A606_02665.
* Phosphoenolpyruvate => Oxaloacetate. Orthophosphate + Oxaloacetate <=> H2O + Phosphoenolpyruvate + CO2 (R00345, EC 4.1.1.31). Catalysed by phosphoenolpyruvate carboxylase: A606_05800.
* Pyruvate => Oxaloacetate. ATP + Pyruvate + HCO3- <=> ADP + Orthophosphate + Oxaloacetate (R00344, EC 6.4.1.1). Catalysed by pyruvate carboxylase: A606_02480.
* Glycine => L-Serine. 5,10-Methylenetetrahydrofolate + Glycine + H2O <=> Tetrahydrofolate + L-Serine (R00945, EC 2.1.2.1). Catalysed by glycine hydroxymethyltransferase: glyA (A606_07875).
* 10-Formyltetrahydrofolate => 5,10-Methenyltetrahydrofolate. 5,10-Methenyltetrahydrofolate + H2O <=> 10-Formyltetrahydrofolate + H+ (R01655, EC 3.5.4.9). Catalysed by methylenetetrahydrofolate dehydrogenase (NADP+) / methenyltetrahydrofolate cyclohydrolase: A606_09160.
* 5,10-Methenyltetrahydrofolate => 5,10-Methylenetetrahydrofolate. 5,10-Methylenetetrahydrofolate + NADP+ <=> 5,10-Methenyltetrahydrofolate + NADPH (R01220, EC 1.5.1.5). Catalysed by methylenetetrahydrofolate dehydrogenase (NADP+) / methenyltetrahydrofolate cyclohydrolase: A606_09160.
* 5,10-Methylenetetrahydrofolate => 5-Methyltetrahydrofolate. 5-Methyltetrahydrofolate + NAD+ <=> 5,10-Methylenetetrahydrofolate + NADH + H+ (R07168, EC 1.5.1.54). Catalysed by methylenetetrahydrofolate reductase (NADH): A606_04610.
* D-Ribose 5-phosphate <=> 5-Phospho-alpha-D-ribose 1-diphosphate. ATP + D-Ribose 5-phosphate <=> AMP + 5-Phospho-alpha-D-ribose 1-diphosphate (R01049, EC 2.7.6.1). Catalysed by ribose-phosphate pyrophosphokinase: A606_08075.
* Pyruvate => Acetyl-CoA. Pyruvate + CoA + NAD+ <=> Acetyl-CoA + CO2 + NADH + H+ (R00209, EC 1.2.1.104). Catalysed by pyruvate dehydrogenase E1 component: aceE (A606_04270); dihydrolipoyl dehydrogenase: A606_10270; pyruvate dehydrogenase E2 component (dihydrolipoyllysine-residue acetyltransferase): A606_04465.
* (S)-3-Hydroxybutanoyl-CoA <=> Acetoacetyl-CoA. (S)-3-Hydroxybutanoyl-CoA + NADP+ <=> Acetoacetyl-CoA + NADPH + H+ (R01976, EC 1.1.1.157). Catalysed by 3-hydroxybutyryl-CoA dehydrogenase: A606_01850, A606_03115, A606_04085.
* 2-Oxoglutarate => Succinyl-CoA. 2-Oxoglutarate + CoA + NAD+ <=> Succinyl-CoA + CO2 + NADH + H+ (R08549, EC 1.2.1.105). Catalysed by dihydrolipoyl dehydrogenase: A606_10270; multifunctional 2-oxoglutarate metabolism enzyme: kgd.
* alpha-D-Glucose 6-phosphate <=> beta-D-Fructose 6-phosphate (R02740, EC 5.3.1.9). Catalysed by glucose-6-phosphate isomerase: pgi.
* L-Serine => Ammonia + Pyruvate. L-Serine <=> Pyruvate + Ammonia (R00220, EC 4.3.1.17, 4.3.1.19). Catalysed by L-serine dehydratase: A606_08195; threonine dehydratase: A606_07280.
* D-Gluconic acid => 6-Phospho-D-gluconate. ATP + D-Gluconic acid <=> ADP + 6-Phospho-D-gluconate (R01737, EC 2.7.1.12). Catalysed by gluconokinase: A606_00445, A606_02630.

This pathway is Carbon metabolism - Corynebacterium terpenotabidum.
KEGG pathway cter01200
Class: Pathway map

[Modules complete in this genome]
* Serine biosynthesis, glycerate-3P => serine (M00020)
* Cysteine biosynthesis, serine => cysteine (M00021)
* Citrate cycle, first carbon oxidation, oxaloacetate => 2-oxoglutarate (M00010)
* Citrate cycle, second carbon oxidation, 2-oxoglutarate => oxaloacetate (M00011)
* Glyoxylate cycle (M00012)
* Glycolysis, core module involving three-carbon compounds (M00002)
* Pentose phosphate pathway (Pentose phosphate cycle) (M00004)
* PRPP biosynthesis, ribose-5P => PRPP (M00005)
* Pentose phosphate pathway, oxidative phase, glucose-6P => ribulose-5P (M00006)
* Glycolysis (Embden-Meyerhof pathway), glucose => pyruvate (M00001)
* Pentose phosphate pathway, non-oxidative phase, fructose-6P => ribose-5P (M00007)
* Citrate cycle (TCA cycle, Krebs cycle) (M00009)
* Glycine cleavage system (M00621)
* Phosphate acetyltransferase-acetate kinase pathway, acetyl-CoA => acetate (M00579)
* CAM (Crassulacean acid metabolism), dark (M00168)
* Pyruvate oxidation, pyruvate => acetyl-CoA (M00307)
* Methylcitrate cycle (M00982)
